Path2Models BMID000000142449: Tyrosine metabolism
Organism: Staphylococcus aureus subsp. aureus HO 5096 0412
4 reactions and 4 genes.
The model assigns no subsystems; reactions are grouped by the KEGG pathway of their KEGG reaction, so a group may be only a fragment of its pathway. Arrows are two-way because the pipeline did not curate directions.

- 3,4-dihydroxyphenylethyleneglycol + NAD(+) ⇌ H(+) + NADH(2-) + 3,4-dihydroxymandelaldehyde in the intracellular. 3,4-dihydroxyphenylethyleneglycol:NAD+ oxidoreductase (EC 1.1.1.1), encoded by SAEMRSA15_01130 or SAEMRSA15_05330.
- 2-oxoglutarate + L-tyrosine zwitterion ⇌ 3-(4-hydroxyphenyl)pyruvate + L-glutamate in the intracellular. L-tyrosine:2-oxoglutarate aminotransferase (EC 2.6.1.1, 2.6.1.5, 2.6.1.57, 2.6.1.9), encoded by SAEMRSA15_06500 or SAEMRSA15_25830.
- H(+) + H2O + dioxygen + L-tyrosine zwitterion ⇌ H(+) + NH4(+) + 3-(4-hydroxyphenyl)pyruvate + hydrogen peroxide in the intracellular. L-Tyrosine:oxygen oxidoreductase (deaminating) (EC 1.4.3.2), encoded by SAEMRSA15_06500 or SAEMRSA15_25830.
- pyruvate + L-tyrosine zwitterion ⇌ 3-(4-hydroxyphenyl)pyruvate + L-alanine zwitterion in the intracellular. L-tyrosine:pyruvate aminotransferase (EC 2.6.1.58), encoded by SAEMRSA15_06500 or SAEMRSA15_25830.

Genes: SAEMRSA15_01130, SAEMRSA15_05330, SAEMRSA15_06500, SAEMRSA15_25830